One subsystem of AGORA2 Clostridium sp ATCC BAA 442, a genome-scale metabolic model of Clostridium sp ATCC BAA 442, version 2.01: 12 reactions and 12 genes.

- 7,8-dihydroneopterin 3-triphosphate(4-) + 3 H2O -> Dihydroneopterin + 2 H+ + 3 phosphate in the cytosol. alkaline phosphatase (Dihydroneopterin) (EC 3.1.3.1), encoded by HMPREF0239_RS13045 or HMPREF0239_RS00615. MetaNetX MNXR603.
- meso-2,6-Diaminoheptanedioate + H2O + NADP+ <-> H+ + L-2-Amino-6-oxopimelate + NADPH + Ammonium in the cytosol. Meso-diaminopimelate D-dehydrogenase (EC 1.4.1.16), encoded by HMPREF0239_RS08840 or HMPREF0239_RS03480. MetaNetX MNXR93769.
- 7,8-Dihydrofolate + NADP+ <-> Folate + NADPH in the cytosol. dihydrofolate reductase (EC 1.5.1.3), encoded by HMPREF0239_RS17055 or HMPREF0239_RS10205. MetaNetX MNXR2269.
- 7,8-Dihydrofolate + H+ + NADPH <-> NADP+ + 5,6,7,8-Tetrahydrofolate in the cytosol. Dihydrofolate Reductase (EC 1.5.1.3), encoded by HMPREF0239_RS17055 or HMPREF0239_RS10205. Rhea 15012; KEGG R00939; MetaNetX MNXR97401.
- ATP + Formate + 5,6,7,8-Tetrahydrofolate -> 10-Formyltetrahydrofolate + ADP + phosphate in the cytosol. Formate-Tetrahydrofolate Ligase (EC 6.3.2.17), encoded by HMPREF0239_RS04450. MetaNetX MNXR2319.
- H2O + 5,10-Methenyltetrahydrofolate <-> 10-Formyltetrahydrofolate + H+ in the cytosol. Methenyltetrahydrofolate Cyclohydrolase (EC 3.5.4.9), encoded by HMPREF0239_RS04450 or (HMPREF0239_RS04460 and HMPREF0239_RS04460). Rhea 23703; KEGG R01655; MetaNetX MNXR101748.
- 2-Amino-4-hydroxy-6-hydroxymethyl-7,8-dihydropteridine + 4-Aminobenzoate -> Dihydropteroate + H2O in the cytosol. dihydropteroate synthase (EC 2.5.1.15), encoded by HMPREF0239_RS10930. MetaNetX MNXR1587.
- 2-Amino-4-hydroxy-6-hydroxymethyl-7,8-dihydropteridine diphosphate + 4-Aminobenzoate -> Dihydropteroate + Diphosphate in the cytosol. dihydropteroate synthase (EC 2.5.1.15), encoded by HMPREF0239_RS10930. MetaNetX MNXR69004.
- 5-Formiminotetrahydrofolate + 2 H+ <-> 5,10-Methenyltetrahydrofolate + Ammonium in the cytosol. Formiminotetrahydrofolate Cyclodeaminase (Ec 4.3.1.4) (EC 3.2.1.18), encoded by HMPREF0239_RS04455. MetaNetX MNXR82885.
- 5,10-Methylenetetrahydrofolate + NADP+ <-> 5,10-Methenyltetrahydrofolate + NADPH in the cytosol. Methylenetetrahydrofolate Dehydrogenase (NADP) (EC 1.5.1.5), encoded by HMPREF0239_RS04460 and HMPREF0239_RS04460. Rhea 22815; KEGG R01220; MetaNetX MNXR101749.
- 5-formyltetrahydrofolate(2-) + ATP -> ADP + 5,10-Methenyltetrahydrofolate + phosphate in the cytosol. 5-Formethyltetrahydrofolate Cyclo-Ligase (EC 6.3.3.2), encoded by HMPREF0239_RS05705. Rhea 10491; KEGG R02301; MetaNetX MNXR99668.
- 5-Methyltetrahydrofolate + NADP+ <-> 2 H+ + 5,10-Methylenetetrahydrofolate + NADPH in the cytosol. methylenetetrahydrofolate reductase NADPH2 (EC 1.5.1.20), encoded by HMPREF0239_RS11950. MetaNetX MNXR3645.

Subsystem: Folate metabolism